AGORA2 Cutibacterium acnes HL005PA2, a genome-scale metabolic model of Cutibacterium acnes HL005PA2: subsystems with one or two reactions

- 3-hydroxypropanoyl-CoA(4-) ⇌ H2O + acryloyl-CoA(4-) in the cytosol. 3-Hydroxypropionyl-CoA hydro-lyase, encoded by WP_002515985.1.
Subsystem: Carbon fixation pathways in prokaryotes

- 4-nitrophenyl phosphate(2-) + H2O → H+ + phosphate + 4-Hydroxynitrobenzene, p-Nitrophenol in the cytosol. 4-Nitrophenyl phosphate phosphohydrolase (EC 3.1.3.1, 3.1.3.2, 3.1.3.41), encoded by WP_002515873.1 or WP_002515940.1 or WP_002545321.1 or WP_002513310.1.
- Dihydrophloroglucinol + H2O ⇌ 3-Hydroxy-5-oxohexanoate + H+ in the cytosol. Dihydrophloroglucinol hydrolase, encoded by HMPREF9595_RS06410.
Subsystem: Aminobenzoate degradation

- Apigenin 7-O-beta-D-glucoside + UDP-apiose ⇌ Apigenin 7-O-[beta-D-apiosyl-(1->2)-beta-D-glucoside] + H+ + UDP in the cytosol. UDP-apiose:apigenin 7-O-beta-D-glucoside 2-O-beta-D-apiofuranosyltransferase, encoded by HMPREF9595_RS08035.
- H2O + Sucrose → D-Fructose + D-glucose in the cytosol. sucrose hydrolyzing enzyme (EC 3.2.1.26), encoded by (HMPREF9595_RS03030 or WP_002517035.1) or HMPREF9595_RS03575.
Subsystem: Plant polysaccharide degradation

- crotonoyl-CoA(4-) + H+ + NADH ⇌ Butanoyl-CoA + NAD+ in the cytosol. acyl-CoA dehydrogenase (butanoyl-CoA) (EC 1.3.8.1), encoded by HMPREF9595_RS00200.
- (R)-Acetoin + CoA + NAD+ ⇌ Acetaldehyde + Acetyl-CoA + H+ + NADH in the cytosol. acetoin dehydrogenase complex (EC 2.3.1.190), no gene assigned.
Subsystem: Butanoate metabolism

- cis-1,2-Anthracenediol + NAD+ ⇌ 1,2-Anthracenediol + H+ + NADH in the cytosol. anthracene cis-1,2-dihydrodiol:NAD+ 1,2-oxidoreductase, encoded by WP_002516954.1.
Subsystem: Polycyclic aromatic hydrocarbon degradation

- Acyl coenzyme A + 1-Alkenylglycerophosphocholine ⇌ Choline plasmalogen + CoA + H+ in the cytosol. Acyl-CoA:1-O-alk-1-enyl-glycero-3-phosphocholine 2-O-acyltransferase, encoded by WP_002515064.1.
Subsystem: Ether lipid metabolism

- cis-beta-D-Glucosyl-2-hydroxycinnamate + H2O → cis-2-coumarate + D-glucose + H+ in the cytosol. Beta-D-Glucosyl-2-Coumarinate Glucohydrolase (EC 3.2.1.21), encoded by HMPREF9595_RS08565 or WP_002515559.1.
Subsystem: Stilbene, coumarine and lignin synthesis

- Biuret + H2O ⇌ Allophanate + Ammonium in the cytosol. biuret amidohydrolase, encoded by WP_002516961.1 or HMPREF9595_RS02680.
- Biuret + H2O + H+ ⇌ CO2 + Ammonium + Urea in the cytosol. Biuret amidohydrolase, encoded by HMPREF9595_RS02680 or WP_002516961.1.
Subsystem: Atrazine degradation

- (3S)-Citryl-CoA ⇌ Acetyl-CoA + H+ + Oxaloacetate in the cytosol. (3S)-citryl-CoA oxaloacetate-lyase (acetyl-CoA-forming), encoded by HMPREF9595_RS00440 or WP_002545257.1.
Subsystem: C5-branched dibasic acid metabolism

- 4 H+ [cytosol] + 0.5 O2 [cytosol] + Ubiquinol-8 [cytosol] → H2O [cytosol] + 4 H+ [extracellular space] + Ubiquinone-8 [cytosol]. Cytochrome Cbb3 oxidase (Ubiquinol) (EC 1.10.3.10), encoded by 765097.3.1536_8.peg or 765097.3.1537_6.peg or 765097.3.1538_5.peg or 765097.3.859_7.peg.
- H2O + Diphosphate → H+ + 2 phosphate in the cytosol. Inorganic Diphosphatase (EC 3.6.1.1), encoded by HMPREF9595_RS05675 or WP_002512977.1.
Subsystem: Oxidative phosphorylation

- Cyanoglucoside + H2O ⇌ Cyanohydrin + D-glucose in the cytosol. Cyanoglycoside glucohydrolase, encoded by HMPREF9595_RS08565 or WP_002515559.1.
- (Z)-Phenylacetaldehyde oxime ⇌ Benzyl cyanide + H2O in the cytosol. (Z)-phenylacetaldehyde-oxime hydro-lyase, encoded by HMPREF9595_RS04085 or WP_002515862.1 or WP_002515851.1.
Subsystem: Cyanoamino acid metabolism

- 4-Carboxy-2-hydroxymuconate semialdehyde + H2O ⇌ 4-Carboxy-2-oxo-4-pentenoate + Formate + H+ in the cytosol. 4-Carboxy-2-hydroxymuconate semialdehyde Hydrolase, encoded by HMPREF9595_RS06410.
- 2-Carboxy-2,5-dihydro-5-oxofuran-2-acetate + H+ → 5-Oxo-4,5-dihydrofuran-2-acetate + CO2 in the cytosol. 4-carboxymuconolactone decarboxylase (EC 4.1.1.44), encoded by WP_002516614.1.
Subsystem: Benzoate degradation

- 4-Methylmuconolactone ⇌ 3-Methylmuconolactone in the cytosol. 4-Carboxymethyl-4-methylbut-2-en-1,4-olide methylmutase, encoded by WP_002516520.1.
Subsystem: Toluene degradation

- 2,6-Dihydroxypseudooxynicotine + H2O ⇌ 2,6-Dihydroxypyridine + 4-Methylaminobutyrate + H+ in the cytosol. 2,6-dihydroxypseudooxynicotine hydrolase, encoded by HMPREF9595_RS06410.
- 2,3-Dimethylmalate ⇌ Propionate + Pyruvate in the cytosol. 2,3-Dimethylmalate pyruvate-lyase, encoded by WP_002515597.1.
Subsystem: Nicotine degradation

- 11-deoxycorticosterone ⇌ 20-Hydroxy-3-oxopregn-4-en-21-al in the cytosol. 11-Deoxycorticosterone ketol-isomerase, encoded by HMPREF9595_RS03580 or HMPREF9595_RS03585.
Subsystem: Steroid metabolism

- ecgonine ⇌ pseudoecgonine in the cytosol. Ecgonine Isomerase, cytoplasmic, encoded by HMPREF9595_RS04070.
Subsystem: Alkaloid synthesis

- H2O + Lactulose → D-Fructose + D-Galactose in the cytosol. B-galactosidase (Lactulose), encoded by 765097.3.38_12.peg.
Subsystem: Heparan sulfate degradation

- Glycodeoxycholic Acid + H2O → deoxycholic acid + Glycine + H+ in the extracellular space. Glycodeoxycholate hydrolysis by bile salt hydrolase (EC 3.5.1.24), encoded by WP_002520416.1.
- H2O + Taurodeoxycholic acid → deoxycholic acid + Taurine in the extracellular space. Taurodeoxycholate hydrolysis by bile salt hydrolase (EC 3.5.1.24), encoded by WP_002520416.1.
Subsystem: Bile acid metabolism

- L-Glutamyl-tRNA(Glu) + H+ + NADPH → L-Glutamate 1-semialdehyde + NADP+ + tRNA (Glu) in the cytosol. glutamyl-tRNA reductase (EC 1.2.1.70), encoded by WP_002518715.1 or HMPREF9595_RS05900.
- ATP + L-glutamate + tRNA (Glu) → AMP + L-Glutamyl-tRNA(Glu) + Diphosphate in the cytosol. Glutamyl-tRNA synthetase (EC 6.1.1.17), encoded by HMPREF9595_RS01175.
Subsystem: tRNA Charging

- H2O + NAD+ + trans-Citral ⇌ Geranic acid + 2 H+ + NADH in the cytosol. geranial:NAD+ oxidoreductase, encoded by HMPREF9595_RS05950 or WP_011183651.1.
Subsystem: Geraniol degradation

- GTP + H2O → 7,8-dihydroneopterin 3-triphosphate(4-) + Formate + H+ in the cytosol. GTP Cyclohydrolase I (EC 3.5.4.16), encoded by 765097.3.1158_1.peg.
- 4a-hydroxytetrahydrobiopterin → 6,7-dihydrobiopterin + H2O in the cytosol. Tetrahydrobiopterin-4A-Carbinolamine Dehydratase, encoded by WP_002517162.1.
Subsystem: Tetrahydrobiopterin metabolism

- 2-Hydroxy-6-oxo-7-methylocta-2,4-dienoate + H2O ⇌ H+ + Isobutyrate, 2-Methylpropanoate + 2-Oxopent-4-enoate in the cytosol. 2-Hydroxy-6-oxo-7-methylocta-2,4-dienoate acylhydrolase, encoded by HMPREF9595_RS06410.
- Acetate + H+ + 2-Oxopent-4-enoate ⇌ 2-Hydroxy-6-oxo-hept-2,4-dienoate + H2O in the cytosol. 2-hydroxymuconic semi-aldehyde (m-xylene), encoded by HMPREF9595_RS06410.
Subsystem: Xylene degradation

- gibberellin A1(1-) + H2O → GA2 + D-Galactose in the cytosol. Beta-Galactosidase (EC 3.2.1.23), encoded by WP_002516535.1 or HMPREF9595_RS10960.
Subsystem: Glycosphingolipid metabolism

- L-gulono-1,4-lactone + H2O ⇌ L-gulonate + H+ in the cytosol. L-Gulono-1,4-lactone lactonohydrolase, encoded by WP_002534223.1.
Subsystem: Ascorbate and aldarate metabolism

- Protein serine ⇌ [Protein]-D-serine in the cytosol. [Protein]-L-serine epimerase, encoded by HMPREF9595_RS11075 or WP_002516150.1.
Subsystem: Histone phosphorylation

- cis-2-Methyl-5-isopropylhexa-2,5-dienal + H2O + NAD+ ⇌ cis-2-Methyl-5-isopropylhexa-2,5-dienoic acid + 2 H+ + NADH in the cytosol. cis-2-Methyl-5-isopropylhexa-2,5-dienal dehydrogenase, encoded by WP_011183651.1 or HMPREF9595_RS05950.
- H2O + NAD+ + trans-2-Methyl-5-isopropylhexa-2,5-dienal ⇌ 2 H+ + NADH + trans-2-Methyl-5-isopropylhexa-2,5-dienoic acid in the cytosol. trans-2-Methyl-5-isopropylhexa-2,5-dienal dehydrogenase, encoded by WP_011183651.1 or HMPREF9595_RS05950.
Subsystem: Limonene and pinene degradation

- GT1b + H2O → N-acetylneuraminate + GD1b in the cytosol. Sialidase, Cytosol (Neu2), encoded by HMPREF9595_RS11925.
Subsystem: O-glycan degradation

- Ferricytochrome c + H2O + Nitric oxide ⇌ Ferrocytochrome C + 2 H+ + Nitrite in the cytosol. Cytochrome cd1 nitrite reductase (EC:1.7.2.1), encoded by 765097.3.1339_43.peg.
Subsystem: Nitrogen metabolism

- ATP + CoA + H+ + oxalate(2-) ⇌ AMP + oxalyl-CoA + Diphosphate in the cytosol. Oxalate:CoA ligase (AMP-forming) (EC 6.2.1.8), encoded by WP_002515055.1 or HMPREF9595_RS06390.
Subsystem: Oxalate metabolism

- NAD+ + All-trans-Retinol ⇌ H+ + NADH + All-trans-Retinal in the cytosol. Retinol Dehydrogenase (All-Trans) (EC 1.1.1.1, 1.1.1.105), encoded by HMPREF9595_RS08780 or HMPREF9595_RS10495 or WP_002529727.1 or HMPREF9595_RS07010 or WP_002515577.1 or HMPREF9595_RS04525.
- All-trans-Retinol ⇌ 11-cis-retinol in the cytosol. Retinol Isomerase (11-Cis) (EC 5.2.1.7), encoded by WP_002515576.1.
Subsystem: Vitamin A metabolism

- H2O + Sedoheptulose 1,7-bisphosphate → phosphate + Sedoheptulose 7-phosphate in the cytosol. Sedoheptulose 1,7-bisphosphate 1-phosphohydrolase, encoded by WP_002518899.1.
Subsystem: Carbon fixation in photosynthetic organisms

- L-arginine + Taurine ⇌ Ornithine + Taurocyamine in the cytosol. L-arginine:taurine amidinotransferase, encoded by HMPREF9595_RS06555 or WP_002545200.1.
Subsystem: Taurine and hypotaurine metabolism

- Hydrogen peroxide + Reduced thioredoxin → 2 H2O + Oxidized thioredoxin in the cytosol. hydrogen peroxide reductase (thioredoxin) (EC 1.11.1.7), encoded by WP_002517223.1 or HMPREF9595_RS06725 or HMPREF9595_RS04225 or WP_002519273.1.
- 2 Hydrogen peroxide → 2 H2O + O2 in the cytosol. Hydrogen-Peroxide:Hydrogen-Peroxide Oxidoreductase Ec:1.11.1.6, encoded by (HMPREF9595_RS04895 or WP_002515777.1) or (HMPREF9595_RS04895 or WP_002515777.1).
Subsystem: ROS detoxification

- N-[(R)-pantothenoyl]-L-cysteinate + ATP ⇌ N-((R)-4-Phosphopantothenoyl)-L-cysteine + ADP + H+ in the cytosol. ATP:Pantothenate 4-Phosphotransferase (EC 2.7.1.33), encoded by HMPREF9595_RS00860.
Subsystem: CoA catabolism

- NAD+ + 5beta-cholestane-3alpha,7alpha,26-triol ⇌ H+ + NADH + 3alpha,7alpha-dihydroxy-5beta-cholestan-26-al in the cytosol. Alcohol Dehydrogenase Bile Acid Biosynthesis, encoded by WP_002529727.1 or WP_002515577.1 or HMPREF9595_RS04525 or HMPREF9595_RS07010 or HMPREF9595_RS10495 or HMPREF9595_RS08780.
Subsystem: Bile acid synthesis